Pentose phosphate pathway in Escherichia coli 179100
Subsystem of AGORA2 Escherichia coli 179100, a genome-scale metabolic model of Escherichia coli 179100, version 2.01. It holds 30 reactions and 43 genes.

1. 5-dehydro-D-gluconate reductase, EC 1.1.1.69
   5-Dehydro-D-gluconate + H+ + NADPH ⇌ D-gluconate + NADP+  (cytosol)

2. Gluconate dehydratase, EC 4.2.1.39
   D-gluconate → 2-Dehydro-3-deoxy-D-gluconate + H2O  (cytosol)
   Genes: WP_001273741.1

3. gluconokinase, EC 2.7.1.12
   ATP + D-gluconate → 6-Phospho-D-gluconate + ADP + H+  (cytosol)
   Genes: (WP_032305077.1 or EC179100_RS06810) or (WP_032305077.1 or EC179100_RS06810)

4. 6-phosphogluconate dehydratase, EC 4.2.1.12
   6-Phospho-D-gluconate → 2-Dehydro-3-deoxy-D-gluconate 6-phosphate + H2O  (cytosol)
   Genes: 1125652.3.2082_2.peg

5. 2-dehydro-3-deoxy-phosphogluconate aldolase, EC 4.1.2.14
   2-Dehydro-3-deoxy-D-gluconate 6-phosphate → Glyceraldehyde 3-phosphate + Pyruvate  (cytosol)

6. 2-Deoxy-D-ribose-5-phosphate acetaldehyde-lyase, EC 4.1.2.4
   2-deoxy-D-ribose 5-phosphate(2-) ⇌ Acetaldehyde + Glyceraldehyde 3-phosphate  (cytosol)
   Genes: EC179100_RS01815

7. Transaldolase, EC 2.2.1.2
   Glyceraldehyde 3-phosphate + Sedoheptulose 7-phosphate ⇌ D-Erythrose 4-phosphate + D-Fructose 6-phosphate  (cytosol)
   Genes: 1125652.3.2820_41.peg or 1125652.3.4_41.peg

8. Sedoheptulose 1,7-bisphosphate D-glyceraldehyde-3-phosphate-lyase, EC 4.1.2.13
   Sedoheptulose 1,7-bisphosphate ⇌ Dihydroxyacetone phosphate + D-Erythrose 4-phosphate  (cytosol)
   Genes: (EC179100_RS09250 or EC179100_RS0126140) or EC179100_RS13680 or WP_000440775.1

9. Transketolase, EC 2.2.1.1
   D-Erythrose 4-phosphate + D-xylulose 5-phosphate(2-) ⇌ D-Fructose 6-phosphate + Glyceraldehyde 3-phosphate  (cytosol)
   Genes: 1125652.3.2821_42.peg or 1125652.3.3319_42.peg

10. D-xylulose-5-phosphate:thiamin diphosphate glycolaldehydetransferase
   H+ + Thiamine diphosphate + D-xylulose 5-phosphate(2-) ⇌ alpha,beta-Dihydroxyethyl-ThDP + Glyceraldehyde 3-phosphate  (cytosol)
   Genes: WP_000006815.1

11. Transketolase, EC 2.2.1.1
   alpha-D-Ribose 5-phosphate + D-xylulose 5-phosphate(2-) ⇌ Glyceraldehyde 3-phosphate + Sedoheptulose 7-phosphate  (cytosol)
   Genes: 1125652.3.2821_42.peg or 1125652.3.3319_42.peg

12. ATPSedoheptulose 7-phosphate 1-phosphotransferase, EC 2.7.1.11
   ATP + Sedoheptulose 7-phosphate → ADP + H+ + Sedoheptulose 1,7-bisphosphate  (cytosol)
   Genes: EC179100_RS04165

13. Phosphogluconate Dehydrogenase, EC 1.1.1.351, 1.1.1.44
   6-Phospho-D-gluconate + NADP+ → CO2 + NADPH + D-ribulose 5-phosphate(2-)  (cytosol)
   Genes: 1125652.3.2254_18.peg

14. Ribulose 5-Phosphate 3-Epimerase, EC 5.1.3.1
   D-ribulose 5-phosphate(2-) ⇌ D-xylulose 5-phosphate(2-)  (cytosol)
   Genes: (WP_000816280.1 or EC179100_RS07060) or (EC179100_RS13985 or WP_000691185.1)

15. Ribose-5-Phosphate Isomerase, EC 5.3.1.6
   alpha-D-Ribose 5-phosphate ⇌ D-ribulose 5-phosphate(2-)  (cytosol)
   Genes: 1125652.3.3291_39.peg or 1125652.3.4630_40.peg

16. Deoxyribokinase, EC 2.7.1.15
   ATP + 2-deoxy-D-ribose → 2-deoxy-D-ribose 5-phosphate(2-) + ADP + H+  (cytosol)
   Genes: WP_001504868.1 or EC179100_RS08070 or WP_001504743.1 or EC179100_RS05145 or WP_001504889.1

17. 2-Deoxy-D-Ribose 1-Phosphate 1, 5-Phosphomutase Ec:5.4.2.7
   2-Deoxy-D-ribose 1-phosphate ⇌ 2-deoxy-D-ribose 5-phosphate(2-)  (cytosol)
   Genes: (EC179100_RS01805 or WP_001504778.1 or WP_000816471.1) or EC179100_RS02685

18. glucose 6-phosphate dehydrogenase
   D-Glucose 6-phosphate + NADP+ → 6-phospho-D-glucono-1,5-lactone + H+ + NADPH  (cytosol)
   Genes: EC179100_RS14805 or WP_000301727.1

19. 6-Phosphogluconolactonase, EC 3.1.1.31
   6-phospho-D-glucono-1,5-lactone + H2O → 6-Phospho-D-gluconate + H+  (cytosol)
   Genes: 1125652.3.766_32.peg

20. Glucose dehydrogenase (ubiquinone-8 as acceptor), periplasmatic
   D-glucose [periplasm] + H2O [periplasm] + Ubiquinone-8 [cytosol] → D-gluconate [periplasm] + H+ [periplasm] + Ubiquinol-8 [cytosol]

21. beta-D-Glucose:quinone 1-oxoreductase (menaquinone)
   beta D-glucose + Menaquinone 8 ⇌ Gluconolactone + Menaquinol 8  (cytosol)
   Genes: 1125652.3.121_17.peg

22. beta-D-Glucose:quinone 1-oxoreductase (ubiquinone), irreversible
   beta D-glucose + Ubiquinone-8 → Gluconolactone + Ubiquinol-8  (cytosol)
   Genes: 1125652.3.121_17.peg

23. ATP:Sedoheptulose 1-Phosphotransferase, EC 2.7.1.3
   Sedoheptulose + ATP ⇌ Sedoheptulose 1-phosphate + ADP + H+  (cytosol)
   Genes: EC179100_RS07340

24. L-idonate 5-dehydrogenase, EC 1.1.1.264
   5-Dehydro-D-gluconate + H+ + NADH ⇌ L-Idonate + NAD+  (cytosol)

25. Phosphopentomutase, EC 5.4.2.-, 5.4.2.2, 5.4.2.7
   alpha-D-Ribose 1-phosphate ⇌ alpha-D-Ribose 5-phosphate  (cytosol)
   Genes: (WP_001504778.1 or WP_000816471.1 or EC179100_RS01805) or (EC179100_RS17260 or WP_000775787.1) or EC179100_RS02685

26. Phosphoribosylpyrophosphate Synthetase, EC 2.7.6.1
   ATP + alpha-D-Ribose 5-phosphate ⇌ AMP + H+ + 5-Phospho-alpha-D-ribose 1-diphosphate  (cytosol)
   Genes: WP_001298109.1 or EC179100_RS17805

27. Ribokinase, EC 2.7.1.15
   ATP + D-ribose → ADP + H+ + alpha-D-Ribose 5-phosphate  (cytosol)
   Genes: WP_001504868.1 or EC179100_RS08070 or EC179100_RS05145 or WP_001504743.1 or WP_001504889.1

28. D-Ribulokinase, EC 2.7.1.47
   ATP + D-ribulose → ADP + H+ + D-ribulose 5-phosphate(2-)  (cytosol)
   Genes: EC179100_RS13650 or WP_001195631.1

29. L-ribulokinase (L-ribulose), EC 2.7.1.16
   ATP + L-Ribulose → ADP + H+ + L-Ribulose 5-phosphate  (cytosol)

30. Xylulokinase, EC 2.7.1.17
   ATP + D-xylulose → ADP + H+ + D-xylulose 5-phosphate(2-)  (cytosol)
   Genes: EC179100_RS06140